iCN718 strain model 470.775: genome-scale metabolic model of Acinetobacter baumannii strain 470.775
A strain model derived from iCN718 by gene presence; gene names are those of the reference strain.

The model has 1015 reactions, 888 metabolites and 708 genes. Metabolites by compartment: cytosol 767, extracellular space 119, periplasm 1, endoplasmic reticulum 1.

Subsystems (reactions, genes):
- Extracellular exchange: 119, 0
- Reactions with no subsystem: 67, 29
- Purine metabolism: 41, 28
- Pyrimidine metabolism: 27, 15
- Phenylalanine, tyrosine and tryptophan biosynthesis: 25, 27
- Glycerophospholipid metabolism: 24, 32
- Glycine, serine and threonine metabolism: 20, 37
- Urea cycle and metabolism of amino groups: 20, 25
- Porphyrin and chlorophyll metabolism: 20, 14
- Pyruvate metabolism: 19, 28
- Arginine and proline metabolism: 18, 13
- Histidine metabolism: 18, 28
- Nicotinate and nicotinamide metabolism: 18, 16
- Glycolysis/ Gluconeogenesis: 17, 30
- Tyrosine metabolism: 17, 40
- Ubiquinone biosynthesis: 16, 8
- Butanoate metabolism: 15, 42
- Valine, leucine and isoleucine biosynthesis: 14, 15
- Purine metabolism (De novo): 14, 15
- Valine, leucine and isoleucine degradation: 14, 28
- Folate biosynthesis: 14, 16
- Nitrogen metabolism: 13, 15
- Lipopolysaccharide biosynthesis: 13, 13
- Methionine metabolism: 12, 12
- Cysteine metabolism: 12, 10
- TCA cycle: 11, 17
- Pentose phosphate pathway: 11, 11
- Aminosugars metabolism: 11, 9
- Propanoate metabolism: 11, 25
- Lysine biosynthesis: 11, 14
- Phenylalanine metabolism: 11, 29
- Tryptophan metabolism: 11, 18
- Peptidoglycan biosynthesis: 11, 9
- Vitamin B6 metabolism: 11, 7
- Pantothenate and CoA biosynthesis: 11, 10
- Biosynthesis of steroids: 10, 7
- Riboflavin metabolism: 10, 8
- Glyoxylate and dicarboxylate metabolism: 9, 10
- Fatty acid metabolism: 9, 15
- Thiamine metabolism: 9, 8
- One carbon pool by folate: 9, 7
- Pyrimidine metabolism (De novo): 8, 7
- Alanine and aspartate metabolism: 8, 10
- Intracellular demand: 8, 0
- Oxidative phosphorylation: 7, 30
- Glycerolipid metabolism: 7, 10
- Glutamate metabolism: 7, 13
- Selenoamino acid metabolism: 7, 8
- Fructose and mannose metabolism: 6, 16
- Sulfur metabolism: 6, 6
- Biotin metabolism: 6, 5
- Nucleotide sugars metabolism: 5, 2
- beta-Alanine metabolism: 5, 7
- Glutathione metabolism: 5, 8
- Lysine degradation: 5, 4
- Fatty acid biosynthesis: 4, 16
- Starch and sucrose metabolism: 3, 2
- Aminophosphonate metabolism: 3, 5
- FUM transport: 3, 3
- ALA transport: 3, 1
- ARG transport: 3, 1
- ASN transport: 3, 0
- GLN transport: 3, 0
- GLU transport: 3, 6
- GLY transport: 3, 0
- PRO transport: 3, 4
- Galactose metabolism: 2, 3
- D-Glutamine and D-glutamate metabolism: 2, 4
- D-Alanine metabolism: 2, 3
- Biomass and maintenance functions: 2, 0
- MAL transport: 2, 2
- SUCC transport: 2, 1
- ASP transport: 2, 5
- CYS transport: 2, 0
- HIS transport: 2, 4
- ILE transport: 2, 1
- LEU transport: 2, 1
- LYS transport: 2, 5
- MET transport: 2, 6
- PHE transport: 2, 4
- SER transport: 2, 0
- THR transport: 2, 0
- TYR transport: 2, 3
- VAL transport: 2, 1
- Cyanoamino acid metabolism: 2, 1
- Transport, Extracellular: 2, 2
- Pentose and glucuronate interconversions: 1, 1
- Ascorbate and aldarate metabolism: 1, 4
- Inositol metabolism: 1, 2
- Taurine and hypotaurine metabolism: 1, 1
- Coenzymes and prosthetic groups: 1, 2
- IMAL transport: 1, 0
- FRU transport: 1, 0
- GLC transport: 1, 0
- GLUC transport: 1, 0
- MLT transport: 1, 0
- MNT transport: 1, 0
- NAGA transport: 1, 0
- SUC transport: 1, 0
- TRE transport: 1, 0
- 2PG transport: 1, 0
- 3PG transport: 1, 0
- AKG transport: 1, 1
- CIT transport: 1, 0
- FORMATE transport: 1, 0
- ICIT transport: 1, 0
- GLYCOLATE transport: 1, 0
- NO3 transport: 1, 4
- PI transport: 1, 1
- SLF transport: 1, 4
- DALA transport: 1, 0
- DGLU transport: 1, 0
- TRP transport: 1, 3
- DSER transport: 1, 0
- ORN transport: 1, 1
- PTRC transport: 1, 0
- SPRMD transport: 1, 0
- UREA transport: 1, 0
- CHOLINE transport: 1, 4
- ADN transport: 1, 0
- CYTD transport: 1, 0
- DA transport: 1, 0
- DC transport: 1, 0
- DG transport: 1, 0
- DT transport: 1, 0
- DU transport: 1, 0
- GSN transport: 1, 0
- URI transport: 1, 0
- CT transport: 1, 2
- XAN transport: 1, 1
- URA transport: 1, 3
- TR transport: 1, 7
- ETHA transport: 1, 0
- BETAINE transport: 1, 1
- BZ transport: 1, 0
- Glycolysis/Gluconeogensis/Butanoate metabolism: 1, 0
- Fatty acid biosynthesis             (nonanoic acid; c9:0): 1, 8
- Fatty acid biosynthesis             (decanoic acid; c10:0): 1, 8
- Fatty acid biosynthesis         (undecanoic acid; c11:0): 1, 8
- Fatty acid biosynthesis         (dodecanoic acid; c12:0): 1, 8
- Fatty acid biosynthesis           (tridecanoic acid; c13:0): 1, 8
- Fatty acid biosynthesis       (tetradecanoic acid; c14:0): 1, 8
- Fatty acid biosynthesis     (pentadecanoic acid; c15:0): 1, 8
- Fatty acid biosynthesis     (pentadecenoic acid; c15:1): 1, 8
- Fatty acid biosynthesis      (hexadecanoic acid; c16:0): 1, 8
- Fatty acid biosynthesis      (hexadecenoic acid; c16:1): 1, 8
- Fatty acid biosynthesis     (heptadecanoic acid; c17:0): 1, 8
- Fatty acid biosynthesis     (heptadecenoic acid; c17:1): 1, 8
- Fatty acid biosynthesis      (octadecanoic acid; c18:0): 1, 8
- Fatty acid biosynthesis      (octadecenoic acid; c18:1): 1, 8
- Fatty acid biosynthesis     (nonadecanoic acid; c19:0): 1, 8
- Fatty acid biosynthesis     (nonadecenoic acid; c19:1): 1, 8
- Fatty acid biosynthesis          (eicosanoic acid; c20:0): 1, 8
- Fatty acid metabolism           (decanoic acid; c10:0): 1, 24
- Fatty acid metabolism           (dodecanoic acid; c12:0): 1, 24
- Fatty acid metabolism        (tetradecanoic acid; c14:0): 1, 24
- Fatty acid metabolism      (pentadecanoic acid; c15:0): 1, 24
- Fatty acid metabolism       (hexadecanoic acid; c16:0): 1, 24
- Fatty acid metabolism       (hexadecenoic acid; c16:1): 1, 24
- Fatty acid metabolism       (heptadecanoic acid; c17:0): 1, 24
- Fatty acid metabolism       (heptadecenoic acid; c17:1): 1, 24
- Fatty acid metabolism        (octadecanoic acid; c18:0): 1, 24
- Fatty acid metabolism        (octadecenoic acid; c18:1): 1, 24
- Intracellular source/sink: 1, 0

Biomass reaction BIOMASS__3: 46 ATP C10H12N5O13P3 + 0.03 Cav c + 0.02 Lipids c + 0.005 Lps c + 0.027 Peptido + 0.04 Phospholipid c + 0.6 protein + 0.19 RNA c => 46 ADP C10H12N5O10P2 + Biomass: total + 46 Phosphate